anthocyanidin modification (Arabidopsis) in an organism or community that the file does not name
Subsystem of metaCycRxns (SysBioChalmers/RAVEN), a genome-scale metabolic model of an organism or community that the file does not name. It holds 9 reactions.

1. UDP-glucose:anthocyanidin 3-O-D-glucosyltransferase (RXN1F-775), EC 2.4.1.115
   UDP-glucose + IdB 1027 -> Cyanidin 3-O-glucoside + H+ + UDP

2. rxn07111 (RXN-15327)
   Cyanidin 3-O-glucoside + 4-Coumaroyl-CoA -> CoA + Cyanidin 3-O-(6-O-p-coumaroyl)glucoside
   Evidence: PMID 17425720

3. RXN-15328
   Cyanidin 3-O-(6-O-p-coumaroyl)glucoside + UDP-xylose -> cyanidin 3-O-[2"-O-xylosyl) 6"-O-(p-coumaroyl) glucoside + UDP
   Evidence: PMID 21899608

4. RXN-15330
   UDP-glucose + cyanidin 3-O-[2"-O-xylosyl) 6"-O-(p-coumaroyl) glucoside -> arabidopsis anthocyanin A3 + UDP
   Evidence: PMID 15807784

5. RXN-15331
   arabidopsis anthocyanin A3 + Malonyl-CoA + H+ -> CoA + arabidopsis anthocyanin A5
   Evidence: PMID 17292360

6. RXN-15332
   1-O-Sinapoyl-beta-D-glucose + arabidopsis anthocyanin A5 -> arabidopsis anthocyanin A9 + D-Glucose
   Evidence: PMID 17600138

7. cyanidin 3-O-[2"-O-(2"'-O-(sinapoyl) xylosyl) 6"-O-(p-O-(glucosyl)-p-coumaroyl) glucoside] 5-O-[6""-O-(malonyl) glucoside] acylglucose glucosyltransferase (RXN-15333)
   1-O-Sinapoyl-beta-D-glucose + arabidopsis anthocyanin A9 -> 5-{[6-O-(carboxylatoacetyl)-beta-D-glucopyranosyl]oxy}-2-(3,4-dihydroxyphenyl)-7-oxidochromenium-3-yl 6-O-{(2E)-3-[4-(beta-D-glucopyranosyloxy)phenyl]prop-2-enoyl}-2-O-{2-O-[(2E)-3-(4-hydroxy-3,5-dimethoxyphenyl)prop-2-enoyl]-beta-D-xylopyranosyl}-beta-D-glucopyranoside + H+ + Sinapate
   Evidence: PMID 23298714

8. RXN-15326, EC 2.4.2.51
   Cyanidin 3-O-glucoside + UDP-xylose -> cyanidin 3-O-[2"-O-(xylosyl)] glucoside + H+ + UDP
   Evidence: PMID 21899608

9. RXN-15329
   cyanidin 3-O-[2"-O-(xylosyl)] glucoside + 4-Coumaroyl-CoA + H+ -> CoA + cyanidin 3-O-[2"-O-xylosyl) 6"-O-(p-coumaroyl) glucoside
   Evidence: PMID 17425720